AGORA 1.03 Anaerostipes sp. 3_2_56FAA: Glutamate metabolism
Organism: Anaerostipes sp. 3_2_56FAA
6 reactions and 10 genes.

1. glutamate racemase (GLUR), EC 5.1.1.3
   D-Glutamate <=> L-glutamate(1-)  (cytosol)
   Genes: 665937.3.peg.471

2. Glutamine Synthetase (GLNS), EC 6.3.1.2
   ATP + L-glutamate(1-) + Ammonium => ADP + L-glutamine + proton + hydrogenphosphate  (cytosol)
   Genes: 665937.3.peg.2837 or 665937.3.peg.776

3. L-Glutamate:NADP+ oxidoreductase (transaminating) (GLUOX)
   2 L-glutamate(1-) + Nicotinamide adenine dinucleotide phosphate <=> 2-Oxoglutarate + L-glutamine + proton + Nicotinamide adenine dinucleotide phosphate - reduced  (cytosol)
   Genes: (665937.3.peg.2488 and 665937.3.peg.2590 and 665937.3.peg.3452 and 665937.3.peg.3453 and 665937.3.peg.3481) or (665937.3.peg.2488 and 665937.3.peg.3481) or (665937.3.peg.2590 and 665937.3.peg.3481) or (665937.3.peg.2977 and 665937.3.peg.3452) or (665937.3.peg.2977 and 665937.3.peg.3481) or (665937.3.peg.3452 and 665937.3.peg.3453)

4. 4-aminobutyrate transaminase (ABTA), EC 2.6.1.19
   4-Aminobutanoate + 2-Oxoglutarate => L-glutamate(1-) + Succinic semialdehyde  (cytosol)

5. glutamate dehydrogenase (NADP) (GLUDy), EC 1.4.1.13, 1.4.1.3, 1.4.1.4
   L-glutamate(1-) + Water + Nicotinamide adenine dinucleotide phosphate <=> 2-Oxoglutarate + proton + Nicotinamide adenine dinucleotide phosphate - reduced + Ammonium  (cytosol)
   Genes: 665937.3.peg.1931

6. glutamate synthase (NADPH) (GLUSy), EC 1.4.1.13
   2-Oxoglutarate + L-glutamine + proton + Nicotinamide adenine dinucleotide phosphate - reduced => 2 L-glutamate(1-) + Nicotinamide adenine dinucleotide phosphate  (cytosol)
   Genes: 665937.3.peg.3452 and (665937.3.peg.2488 or 665937.3.peg.2590 or 665937.3.peg.2977 or 665937.3.peg.3453 or 665937.3.peg.3481)